A KEGG organism pathway
Organism: Bacillus thuringiensis HD-789 (Prokaryotes > Bacteria > Bacilli > Bacillus)
Projected from a reference pathway through KEGG orthologs, so not all of it need apply to this organism.

Interactions and regulation (reference wiring, genes placed by orthology)
* Key: -> activation, -| inhibition, => induced expression, =| repressed expression, --- binding, -+- dissociation, ..> indirect effect, -/- lost interaction, ... state change.
* BTF1_20760 [iscS]/BTF1_20595 [iscS]/BTF1_21790 [iscS] -> BTF1_05580 [TST]
* BTF1_20760 [iscS]/BTF1_20595 [iscS]/BTF1_21790 [iscS] -> BTF1_01560 [tusA]
* BTF1_22155 [moaD]/BTF1_08130 [moaD]/BTF1_15575 [moaD] --- BTF1_15590 [moeB] group (BTF1_15590 [moeB], BTF1_08115 [moeB], BTF1_22180 [moeB], BTF1_02160 [moeB])
* BTF1_22155 [moaD]/BTF1_08130 [moaD]/BTF1_15575 [moaD] -> BTF1_22160 [MOCS2B]/BTF1_08125 [MOCS2B]/BTF1_15580 [MOCS2B]
* BTF1_20760 [iscS]/BTF1_20595 [iscS]/BTF1_21790 [iscS] -> BTF1_15590 [moeB] group
* BTF1_20760 [iscS]/BTF1_20595 [iscS]/BTF1_21790 [iscS] -> BTF1_21785 [thiI]
* BTF1_21785 [thiI] --- BTF1_01380 [thiF]
* BTF1_01370 [thiS] -> BTF1_01380 [thiF]

Genes
* BTF1_20760: cysteine desulfurase [K04487; EC 2.8.1.7]
* BTF1_20595: class V aminotransferase [K04487; EC 2.8.1.7]
* BTF1_21790: class V aminotransferase [K04487; EC 2.8.1.7]
* BTF1_05580: rhodanese-like domain-containing protein [K01011; EC 2.8.1.1, 2.8.1.2]
* BTF1_01560: hypothetical protein [K04085; EC 2.8.1.-]
* mnmA (BTF1_20590): tRNA-specific 2-thiouridylase MnmA [K00566; EC 2.8.1.13]
* BTF1_22160: molybdopterin converting factor subunit 2 [K03635; EC 2.8.1.12]
* BTF1_08125: molybdopterin converting factor subunit 2 [K03635; EC 2.8.1.12]
* BTF1_15580: molybdopterin converting factor subunit 2 [K03635; EC 2.8.1.12]
* BTF1_22185: molybdenum cofactor biosynthesis protein A [K03639; EC 4.1.99.22]
* BTF1_08110: molybdenum cofactor biosynthesis protein A [K03639; EC 4.1.99.22]
* BTF1_15600: molybdenum cofactor biosynthesis protein A [K03639; EC 4.1.99.22]
* BTF1_22155: molybdopterin converting factor subunit 1 [K03636]
* BTF1_08130: molybdopterin converting factor subunit 1 [K03636]
* BTF1_15575: molybdopterin converting factor subunit 1 [K03636]
* BTF1_15590: thiamine/molybdopterin biosynthesis MoeB-like protein [K21029; EC 2.7.7.80]
* BTF1_08115: thiamine/molybdopterin biosynthesis MoeB-like protein [K21029; EC 2.7.7.80]
* BTF1_22180: thiamine/molybdopterin biosynthesis MoeB-like protein [K21029; EC 2.7.7.80]
* BTF1_02160: HesA/MoeB/ThiF family protein [K21029; EC 2.7.7.80]
* moaC (BTF1_22175): molybdenum cofactor biosynthesis protein MoaC [K03637; EC 4.6.1.17]
* BTF1_22350: molybdenum cofactor biosynthesis protein B [K03638; EC 2.7.7.75]
* BTF1_21785: thiamine biosynthesis protein ThiI [K03151; EC 2.8.1.4]
* BTF1_01370: sulfur carrier protein ThiS [K03154]
* BTF1_01380: thiamine/molybdopterin biosynthesis ThiF/MoeB-like protein [K03148; EC 2.7.7.73]

This pathway is Sulfur relay system - Bacillus thuringiensis HD-789.
KEGG pathway btn04122
Class: Genetic Information Processing > Folding, sorting and degradation
